SRR9275414.asm1 (Gibbons-Lab/2021_microbiome_course_data): Purine and Pyrimidine Biosynthesis
Organism: an organism or community that the file does not name
28 reactions and 29 genes.
The model file names no subsystems; reactions are grouped by the subsystem or pathway that their identifiers have in BiGG, VMH, KEGG or MetaCyc, so a group may be only a fragment of its pathway.

reaction | equation | compartment | EC | gene rule | PMID
ADSS: Adenylosuccinate synthase | L-Aspartate + GTP + IMP → N6-(1,2-Dicarboxyethyl)-AMP + GDP + 2 H+ + Phosphate | cytosol | 6.3.4.4 | k79_691_2 | -
ADSL1r: Adenylsuccinate lyase | N6-(1,2-Dicarboxyethyl)-AMP ⇌ AMP + Fumarate | cytosol | 4.3.2.2 | k79_31_27 | -
ADSL2r: Adenylosuccinate lyase | (S)-2-[5-Amino-1-(5-phospho-D-ribosyl)imidazole-4-carboxamido]succinate ⇌ 5-Amino-1-(5-Phospho-D-ribosyl)imidazole-4-carboxamide + Fumarate | cytosol | 4.3.2.2 | k79_31_27 | -
AICART: Phosphoribosylaminoimidazolecarboxamide formyltransferase | 10-Formyltetrahydrofolate + 5-Amino-1-(5-Phospho-D-ribosyl)imidazole-4-carboxamide ⇌ 5-Formamido-1-(5-phospho-D-ribosyl)imidazole-4-carboxamide + 5,6,7,8-Tetrahydrofolate | cytosol | 2.1.2.3 | k79_1168_102 or k79_824_6 | -
IMPC: IMP cyclohydrolase | H2O + IMP ⇌ 5-Formamido-1-(5-phospho-D-ribosyl)imidazole-4-carboxamide | cytosol | 2.1.2.3, 3.5.4.10 | k79_1168_102 or k79_824_6 | -
GARFT: Phosphoribosylglycinamide formyltransferase | 10-Formyltetrahydrofolate + N1-(5-Phospho-D-ribosyl)glycinamide ⇌ N2-Formyl-N1-(5-phospho-D-ribosyl)glycinamide + H+ + 5,6,7,8-Tetrahydrofolate | cytosol | 2.1.2.2 | k79_1147_81 or k79_256_12 or k79_519_29 | -
PRFGS: Phosphoribosylformylglycinamidine synthase | ATP + N2-Formyl-N1-(5-phospho-D-ribosyl)glycinamide + L-Glutamine + H2O → ADP + 2-(Formamido)-N1-(5-phospho-D-ribosyl)acetamidine + L-Glutamate + 2 H+ + Phosphate | cytosol | 6.3.5.3 | k79_1281_50 | -
PRAIS: Phosphoribosylaminoimidazole synthase | ATP + 2-(Formamido)-N1-(5-phospho-D-ribosyl)acetamidine → ADP + 5-amino-1-(5-phospho-D-ribosyl)imidazole + H+ + Phosphate | cytosol | 6.3.3.1 | k79_256_12 | -
AIRC2: Phosphoribosylaminoimidazole carboxylase | 5-amino-1-(5-phospho-D-ribosyl)imidazole + ATP + Bicarbonate → 5-phosphoribosyl-5-carboxyaminoimidazole + ADP + H+ + Phosphate | cytosol | 6.3.4.18 | k79_428_22 | -
AIRC3: Phosphoribosylaminoimidazole carboxylase (mutase rxn) | 5-amino-1-(5-phospho-D-ribosyl)imidazole-4-carboxylate ⇌ 5-phosphoribosyl-5-carboxyaminoimidazole | cytosol | 5.4.99.18 | k79_428_22 | -
DHORDfum: Fumarate dependent DHORD | (S)-Dihydroorotate + Fumarate → Orotate + Succinate | cytosol | 1.3.98.1 | k79_305_17 or k79_651_54 | -
ORPT: Orotate phosphoribosyltransferase | Orotidine 5'-phosphate + Diphosphate ⇌ Orotate + 5-Phospho-alpha-D-ribose 1-diphosphate | cytosol | 2.4.2.10 | k79_522_24 | -
GLUPRT: Glutamine phosphoribosyldiphosphate amidotransferase | L-Glutamine + H2O + 5-Phospho-alpha-D-ribose 1-diphosphate → L-Glutamate + Diphosphate + 5-Phospho-beta-D-ribosylamine | cytosol | 2.4.2.14 | k79_294_7 or k79_858_16 | -
PRAGSr: Phosphoribosylglycinamide synthase | ATP + Glycine + 5-Phospho-beta-D-ribosylamine ⇌ ADP + N1-(5-Phospho-D-ribosyl)glycinamide + H+ + Phosphate | cytosol | 6.3.4.13 | k79_256_12 | -
GART: GAR transformylase-T | ATP + Formate + N1-(5-Phospho-D-ribosyl)glycinamide → ADP + N2-Formyl-N1-(5-phospho-D-ribosyl)glycinamide + H+ + Phosphate | cytosol | 2.1.2.- | k79_1147_81 or k79_519_29 | -
ASPCT: Aspartate carbamoyltransferase | L-Aspartate + Carbamoyl phosphate → N-Carbamoyl-L-aspartate + H+ + Phosphate | cytosol | 2.1.3.2 | k79_202_14 or k79_294_9 or (k79_202_14 and k79_202_15) or (k79_202_14 and k79_859_14) | -
DHORTS: Dihydroorotase | (S)-Dihydroorotate + H2O ⇌ N-Carbamoyl-L-aspartate + H+ | cytosol | 3.5.2.3 | k79_294_9 or k79_859_14 | -
CTPS2: CTP synthase (glutamine) | ATP + L-Glutamine + H2O + UTP → ADP + CTP + L-Glutamate + 2 H+ + Phosphate | cytosol | 6.3.4.2 | k79_202_50 | -
DHORD2: Dihydoorotic acid dehydrogenase (quinone8) | (S)-Dihydroorotate + Ubiquinone-8 → Orotate + Ubiquinol-8 | cytosol | - | (k79_305_17 and k79_651_53) or (k79_651_53 and k79_651_54) | -
DHORD5: Dihydroorotic acid (menaquinone-8) | (S)-Dihydroorotate + Menaquinone 8 → Menaquinol 8 + Orotate | cytosol | - | k79_651_53 and k79_651_54 | -
DHORDi: Dihydoorotic acid dehydrogenase  irreversible | (S)-Dihydroorotate + O2 → Hydrogen peroxide + Orotate | cytosol | 1.3.99.11 | k79_651_54 or (k79_651_53 and k79_651_54) | -
IMPD: IMP dehydrogenase | H2O + IMP + NAD+ → H+ + NADH + Xanthosine 5'-phosphate | cytosol | 1.1.1.205 | k79_31_14 | -
GMPS: GMP synthase | ATP + Ammonium + Xanthosine 5'-phosphate → AMP + GMP + 2 H+ + Diphosphate | cytosol | 6.3.5.2 | k79_1330_14 or k79_1330_15 | -
GK2: Guanylate kinase  GMPdATP | DATP + GMP ⇌ DADP + GDP | cytosol | 2.7.4.8 | k79_355_221 | -
GMPS2: GMP synthase | ATP + L-Glutamine + H2O + Xanthosine 5'-phosphate → AMP + L-Glutamate + GMP + 2 H+ + Diphosphate | cytosol | 6.3.5.2 | k79_1330_14 or k79_1330_15 | -
OMPDC: Orotidine-5'-phosphate decarboxylase | H+ + Orotidine 5'-phosphate → CO2 + UMP | cytosol | 4.1.1.23 | k79_1168_227 | -
PRASCSi: Phosphoribosylaminoimidazolesuccinocarboxamide synthase | 5-amino-1-(5-phospho-D-ribosyl)imidazole-4-carboxylate + L-Aspartate + ATP → (S)-2-[5-Amino-1-(5-phospho-D-ribosyl)imidazole-4-carboxamido]succinate + ADP + H+ + Phosphate | cytosol | 6.3.2.6 | k79_1168_236 | -
YUMPS: YUMP synthetase | Alpha-D-Ribose 5-phosphate + Uracil ⇌ H2O + Pseudouridine 5 phosphate | cytosol | - | k79_222_15 or (k79_31_28 and k79_522_6) | -

Genes: k79_31_27, k79_691_2, k79_1168_102, k79_824_6, k79_428_22, k79_202_14, k79_294_9, k79_202_15, k79_859_14, k79_202_50, k79_305_17, k79_651_53, k79_651_54, k79_1147_81, k79_256_12, k79_519_29, k79_355_221, k79_294_7, k79_858_16, k79_1330_14, k79_1330_15, k79_31_14, k79_1168_227, k79_522_24, k79_1168_236, k79_1281_50, k79_222_15, k79_31_28, k79_522_6